One subsystem of SRR9205896.asm1 (Gibbons-Lab/2021_microbiome_course_data), a genome-scale metabolic model of an organism or community that the file does not name: 5 reactions and 4 genes.
The model file names no subsystems; reactions are grouped by the subsystem or pathway that their identifiers have in BiGG, VMH, KEGG or MetaCyc, so a group may be only a fragment of its pathway.

- 2,3-Dihydrodipicolinate + H+ + NADH → NAD+ + 2,3,4,5-Tetrahydrodipicolinate in the cytosol. Dihydrodipicolinate reductase (NADH) reversible (EC 1.3.1.26), encoded by k141_108_109.
- Acetyl-CoA + H2O + 2,3,4,5-Tetrahydrodipicolinate ⇌ CoA + N-Acetyl-L-2-amino-6-oxopimelate in the cytosol. L-2,3,4,5-tetrahydrodipicolinate N2-acetyltransferase (EC 2.3.1.-, 2.3.1.89), encoded by k141_2_18.
- L-Glutamate + N-Acetyl-L-2-amino-6-oxopimelate ⇌ 2-Oxoglutarate + N6-Acetyl-LL-2,6-diaminoheptanedioate in the cytosol. E N-acetyl-L,L-diaminopimelate aminotransferase (EC 2.6.1.-), encoded by k141_15_79.
- Acetyl-CoA + 2-Oxoglutarate + H2O + 2 H+ ⇌ CoA + 2 Hydroxybutane 1 2 4 tricarboxylate C7H7O7 in the cytosol. AACT, encoded by k141_45_2.
- Homoisocitrate C7H7O7 + NAD+ ⇌ 2 Oxoadipate + CO2 + 3 H+ + NADH in the cytosol. HICITD, encoded by k141_45_2.

Subsystem: Lysine biosynthesis